One subsystem of Gut microbiome atlas model msp_0625, a genome-scale metabolic model of Firmicutes bacterium CAG:646 (metagenomic species pangenome msp_0625): 13 reactions.
The model file names no subsystems; reactions are grouped by the subsystem or pathway that their identifiers have in BiGG, VMH, KEGG or MetaCyc, so a group may be only a fragment of its pathway.

1. 2-Acetolactate pyruvate-lyase (carboxylating), EC 2.2.1.6, 4.1.3.18
   2 Pyruvate + H+ => CO2 + ALCTT  (cytosol)

2. 2,3-Dihydroxy-3-methylbutanoate:NADP+ oxidoreductase (isomerizing), EC 1.1.1.86
   NADPH + H+ + ALCTT => NADP + 2,3-Dihydroxy-isovalerate  (cytosol)

3. 2,3-Dihydroxy-3-methylbutanoate hydro-lyase, EC 4.2.1.9
   2,3-Dihydroxy-isovalerate => H2O + 3-Methyl-2-oxobutanoate  (cytosol)

4. (R)-Pantoate:NADP+ 2-oxidoreductase, EC 1.1.1.169
   NADPH + H+ + 2-Dehydropantoate => NADP + Pantoate  (cytosol)

5. ATP:pantothenate 4'-phosphotransferase, EC 2.7.1.33, 2.7.1.34
   ATP + Pantetheine => ADP + Phosphopantetheine  (cytosol)

6. ATP:pantetheine-4'-phosphate adenylyltransferase, EC 2.7.7.3
   ATP + Phosphopantetheine <=> PPi + Dephospho-CoA  (cytosol)

7. ATP:dephospho-CoA 3'-phosphotransferase, EC 2.7.1.24
   ATP + Dephospho-CoA => ADP + CoA  (cytosol)

8. Dephospho-CoA nucleotidohydrolase, EC 3.6.1.9
   H2O + Dephospho-CoA => AMP + Phosphopantetheine  (cytosol)

9. ATP:pantothenate 4'-phosphotransferase, EC 2.7.1.33
   ATP + N-Pantothenoylcysteine <=> ADP + (R)-4'-Phosphopantothenoyl-L-cysteine  (cytosol)

10. N-[(R)-4'-Phosphopantothenoyl]-L-cysteine carboxy-lyase, EC 4.1.1.36
   H+ + (R)-4'-Phosphopantothenoyl-L-cysteine => CO2 + Phosphopantetheine  (cytosol)

11. CoA:apo-[acyl-carrier-protein] pantetheinephosphotransferase, EC 2.7.8.7
   CoA + apo-ACP => Adenosine 3-5-bisphosphate + ACP  (cytosol)

12. ATP:pantothenate 4'-phosphotransferase, EC 2.7.1.33
   ATP + PAN => ADP + 4-phosphopantothenate  (cytosol)

13. phosphopantothenate-cysteine ligase, EC 6.3.2.5
   CTP + L-Cysteine + 4-phosphopantothenate => PPi + CMP + (R)-4'-Phosphopantothenoyl-L-cysteine  (cytosol)

Subsystem: Pantothenate and CoA biosynthesis